Pathway: Nonribosomal peptide structures - Bacillus licheniformis DSM 13 = ATCC 14580
KEGG pathway bld01054
Organism: Bacillus licheniformis DSM 13 = ATCC 14580 (Prokaryotes > Bacteria > Bacilli > Bacillus)
Projected from a reference pathway through KEGG orthologs, so not all of it need apply to this organism.
Class: Metabolism > Metabolism of terpenoids and polyketides

Genes:
lchAA (BLi00401): lichenysin synthase LchAA [K15654]
lchAB (BLi00402): lichenysin synthase LchAB [K15655]
lchAC (BLi00403): lichenysin synthase LchAC [K15656]
